Lactobacillus salivarius strain BCRC 14759 (Tjmoutinho/Lactobacillus): Amino sugar and nucleotide sugar metabolism
Organism: Ligilactobacillus salivarius
16 reactions and 18 genes.
The model file names no subsystems; reactions are grouped by the subsystem or pathway that their identifiers have in BiGG, VMH, KEGG or MetaCyc, so a group may be only a fragment of its pathway.

1. N-Acetylneuraminate pyruvate-lyase (N-acetyl-D-mannosamine-forming) (rxn01322_c), EC 2.7.1.59, 4.1.3.3, 4.2.1.66
   Neu5Ac <-> Pyruvate + N-Acetyl-D-mannosamine  (cytosol)
   Genes: 1624__SBML_DOTqSBML_DOT__peg_._1847 or 1624__SBML_DOTqSBML_DOT__peg_._1847

2. ATP:N-acyl-D-mannosamine 6-phosphotransferase (rxn01951_c), EC 2.7.1.60
   ATP + N-Acetyl-D-mannosamine <-> ADP + H+ + N-Acetylmannosamine 6-phosphate  (cytosol)
   Genes: 1624__SBML_DOTqSBML_DOT__peg_._1846

3. N-Acetyl-D-glucosamine 6-phosphate 2-epimerase (rxn01506_c), EC 5.1.3.9
   N-Acetyl-D-glucosamine 6-phosphate <-> N-Acetylmannosamine 6-phosphate  (cytosol)
   Genes: 1624__SBML_DOTqSBML_DOT__peg_._1848

4. ATP:L-arabinose 1-phosphotransferase (rxn01287_c), EC 2.7.1.46
   ATP + L-Arabinose <-> ADP + H+ + beta-L-Arabinose 1-phosphate  (cytosol)
   Genes: 1624__SBML_DOTqSBML_DOT__peg_._1909

5. CDP-3,6-dideoxy-D-glucose 2-epimerase (rxn02975_c), EC 5.1.3.10
   CDPparatose <-> CDPtyvelose  (cytosol)
   Genes: 1624__SBML_DOTqSBML_DOT__peg_._231

6. N-Acetyl-D-glucosamine-6-phosphate amidohydrolase (rxn01484_c), EC 3.5.1.25
   H2O + N-Acetyl-D-glucosamine 6-phosphate <-> Acetate + D-Glucosamine phosphate  (cytosol)
   Genes: 1624__SBML_DOTqSBML_DOT__peg_._406

7. D-glucosamine-6-phosphate aminohydrolase (ketol isomerizing) (rxn00552_c), EC 3.5.99.6
   H2O + D-Glucosamine phosphate -> NH3 + D-fructose-6-phosphate  (cytosol)
   Genes: 1624__SBML_DOTqSBML_DOT__peg_._405

8. D-Glucosamine 1-phosphate 1,6-phosphomutase (rxn01485_c), EC 5.4.2.10
   D-Glucosamine1-phosphate <-> D-Glucosamine phosphate  (cytosol)
   Genes: 1624__SBML_DOTqSBML_DOT__peg_._117 or 1624__SBML_DOTqSBML_DOT__peg_._149

9. UDP-N-acetylmuramate:NADP+ oxidoreductase (rxn02285_c), EC 1.1.1.158, 1.3.1.98
   NADP + UDP-MurNAc <-> NADPH + H+ + UDP-N-acetylglucosamine enolpyruvate  (cytosol)
   Genes: 1624__SBML_DOTqSBML_DOT__peg_._121

10. Phosphoenolpyruvate:UDP-N-acetyl-D-glucosamine 1-carboxyvinyl-transferase (rxn00461_c), EC 2.5.1.7
   UDP-N-acetylglucosamine + Phosphoenolpyruvate <-> Phosphate + UDP-N-acetylglucosamine enolpyruvate  (cytosol)
   Genes: 1624__SBML_DOTqSBML_DOT__peg_._1229 or 1624__SBML_DOTqSBML_DOT__peg_._963

11. Acetyl-CoA:D-glucosamine-1-phosphate N-acetyltransferase (rxn03638_c), EC 2.3.1.157
   Acetyl-CoA + D-Glucosamine1-phosphate -> CoA + H+ + N-Acetyl-D-glucosamine1-phosphate  (cytosol)
   Genes: 1624__SBML_DOTqSBML_DOT__peg_._937 and 1624__SBML_DOTqSBML_DOT__peg_._937

12. UTP:N-acetyl-alpha-D-glucosamine-1-phosphate uridylyltransferase (rxn00293_c), EC 2.7.7.23
   UTP + N-Acetyl-D-glucosamine1-phosphate <-> PPi + UDP-N-acetylglucosamine  (cytosol)
   Genes: (1624__SBML_DOTqSBML_DOT__peg_._937 and 1624__SBML_DOTqSBML_DOT__peg_._937) or 1624__SBML_DOTqSBML_DOT__peg_._248

13. UDP-N-acetyl-D-glucosamine 2-epimerase (rxn00292_c), EC 3.2.1.183, 5.1.3.14
   H2O + UDP-N-acetylglucosamine -> UDP + N-Acetyl-D-mannosamine  (cytosol)
   Genes: 1624__SBML_DOTqSBML_DOT__peg_._231

14. UDP-N-acetyl-D-glucosamine 4-epimerase (rxn00295_c), EC 5.1.3.2, 5.1.3.7
   UDP-N-acetylglucosamine <-> UDP-N-acetyl-D-galactosamine  (cytosol)
   Genes: 1624__SBML_DOTqSBML_DOT__peg_._1013 or 1624__SBML_DOTqSBML_DOT__peg_._1521 or 1624__SBML_DOTqSBML_DOT__peg_._449

15. UDP-N-acetyl-D-glucosamine 2-epimerase (rxn00297_c), EC 5.1.3.14
   UDP-N-acetylglucosamine <-> UDP-N-acetyl-D-mannosamine  (cytosol)
   Genes: 1624__SBML_DOTqSBML_DOT__peg_._231

16. ATP:D-galacturonate 1-phosphotransferase (rxn01455_c), EC 2.7.1.44
   ATP + D-Galacturonate <-> ADP + H+ + D-Galacturonate 1-phosphate  (cytosol)
   Genes: 1624__SBML_DOTqSBML_DOT__peg_._1374